Glycine, serine and threonine metabolism in Streptococcus sp. A12
Subsystem of 1759399.3 (emmamglass/PATHGENN), a genome-scale metabolic model of Streptococcus sp. A12. It holds 13 reactions and 18 genes.
The model file names no subsystems; reactions are grouped by the subsystem or pathway that their identifiers have in BiGG, VMH, KEGG or MetaCyc, so a group may be only a fragment of its pathway.
The model names genes by KEGG entries, such as ddl:Desdi_2064. These are probably homologs, not this organism's own genes.

1. L-O-Phosphoserine phosphohydrolase, EC 3.1.3.3
   phosphoserine + H2O -> Phosphate + L-Serine  (cytosol)
   Genes: ddl:Desdi_2064 or obj:EIO64_02585

2. L-Serine Ammonia-Lyase, EC 4.2.1.13, 4.3.1.17, 4.3.1.19
   L-Serine -> NH3 + Pyruvate  (cytosol)
   Genes: stra:ATM98_08640 or stra:ATM98_06815 or stra:ATM98_06810

3. Tryptophan Synthase, EC 4.2.1.20
   L-Serine + Indoleglycerol phosphate <-> H2O + L-Tryptophan + Glyceraldehyde3-phosphate  (cytosol)
   Genes: stra:ATM98_00345 or stra:ATM98_03635 or stra:ATM98_03640

4. 5,10-Methylenetetrahydrofolate:glycine hydroxymethyltransferase, EC 2.1.2.1
   L-Serine + Tetrahydrofolate <-> H2O + Glycine + 5-10-Methylenetetrahydrofolate  (cytosol)
   Genes: stra:ATM98_02530

5. R09800, EC 3.5.4.44
   Ectoine + H2O <-> (2S)-2-acetamido-4-aminobutanoate  (cytosol)
   Genes: nbg:DV706_10725 or palg:HFP57_02005

6. Homoserine Dehydrogenase, EC 1.1.1.3
   L-Homoserine + NAD <-> NADH + H+ + L-Aspartate4-semialdehyde  (cytosol)
   Genes: stra:ATM98_03525

7. Aspartate-Semialdehyde Dehydrogenase, EC 1.2.1.11
   NADPH + 4-Phospho-L-aspartate + H+ <-> NADP + L-Aspartate4-semialdehyde + Phosphate  (cytosol)
   Genes: stra:ATM98_02355 or kci:CKCE_0405

8. Homoserine Dehydrogenase, EC 1.1.1.3
   NADP + L-Homoserine <-> NADPH + H+ + L-Aspartate4-semialdehyde  (cytosol)
   Genes: stra:ATM98_03525

9. Aspartate Kinase, EC 2.7.2.4
   ATP + L-Aspartate <-> ADP + 4-Phospho-L-aspartate  (cytosol)
   Genes: stra:ATM98_08775

10. dihydrolipoylprotein:NAD+ oxidoreductase, EC 1.8.1.4
   Dihydrolipolprotein + NAD <-> Lipoylprotein + NADH + H+  (cytosol)
   Genes: stra:ATM98_02440

11. ATP:L-homoserine O-phosphotransferase, EC 2.7.1.39
   ATP + L-Homoserine -> ADP + H+ + O-Phospho-L-homoserine  (cytosol)
   Genes: stra:ATM98_03520

12. O-Phospho-L-homoserine phospho-lyase (adding water), EC 4.2.3.1, 4.2.99.2
   O-Phospho-L-homoserine + H2O -> Phosphate + L-Threonine  (cytosol)
   Genes: stra:ATM98_07515

13. L-serine dehydratase, EC 4.3.1.19
   L-Threonine -> NH3 + 2-Oxobutyrate  (cytosol)
   Genes: stra:ATM98_08640

Genes: stra:ATM98_02355, kci:CKCE_0405, ddl:Desdi_2064, obj:EIO64_02585, stra:ATM98_08640, stra:ATM98_06815, stra:ATM98_06810, nbg:DV706_10725, palg:HFP57_02005, stra:ATM98_03525, stra:ATM98_08775, stra:ATM98_00345, stra:ATM98_03635, stra:ATM98_03640, stra:ATM98_02440, stra:ATM98_07515, stra:ATM98_02530, stra:ATM98_03520